Iron uptake and metabolism in an organism or community that the file does not name
Subsystem of SRR9274951.asm1 (Gibbons-Lab/2021_microbiome_course_data), a genome-scale metabolic model of an organism or community that the file does not name. It holds 6 reactions and 3 genes.
The model file names no subsystems; reactions are grouped by the subsystem or pathway that their identifiers have in BiGG, VMH, KEGG or MetaCyc, so a group may be only a fragment of its pathway.

1. Iron transport from ferric dicitrate via ABC system  periplasm (FE3DCIT2abcpp)
   ATP [cytosol] + Fe(III)dicitrate [periplasm] + H2O [cytosol] → ADP [cytosol] + Fe(III)dicitrate [cytosol] + H+ [cytosol] + Phosphate [cytosol]
   Genes: k141_19_183 or k141_24_31

2. Ferric dicitrate chelation (FE3DCITCH)
   2 Citrate + Iron (Fe3+) ⇌ Fe(III)dicitrate  (cytosol)
   Genes: none (spontaneous)

3. Ferrypioverdine  Pputida specific  Ton dependent transport (FE3PYOVD2tonex)
   Ferrypyoverdine P putida KT2440 specific [extracellular space] + H+ [periplasm] → Ferrypyoverdine P putida KT2440 specific [periplasm] + H+ [cytosol]

4. Ferrypyoverdine  dissociation reduction  Pputida specific (FE3PYOVDDR2)
   2 Ferrypyoverdine P putida KT2440 specific + Reduced pyrroloquinoline-quinone ⇌ 2 Fe2+ + 2 H+ + Pyrroloquinoline-quinone + 2 Pyoverdine P putida specific  (periplasm)

5. Pyoverdine export system (PYOVD2tex)
   ATP [cytosol] + H2O [cytosol] + Pyoverdine P putida specific [periplasm] → ADP [cytosol] + H+ [cytosol] + Phosphate [cytosol] + Pyoverdine P putida specific [extracellular space]
   Genes: k141_24_159

6. Ferripyoverdine complex formation  P putida KT2440 specific (FE3PYOVDL2)
   Iron (Fe3+) + Pyoverdine P putida specific ⇌ Ferrypyoverdine P putida KT2440 specific  (extracellular space)
   Genes: none (spontaneous)